Cardiolipin Biosynthesis CL(16:0/18:1(9Z)/18:1(9Z)/18:2(9Z,11Z)) (SMP0206216)

Organism: Homo sapiens
Category: Metabolite Pathway / Metabolic

Description:
Cardiolipin (CL) is an important component of the inner mitochondrial membrane where it constitutes about 20% of the total lipid composition. It is essential for the optimal function of numerous enzymes that are involved in mitochondrial energy metabolism (Wikipedia). Cardiolipin biosynthesis occurs mainly in the mitochondria, but there also exists an alternative synthesis route for CDP-diacylglycerol that takes place in the endoplasmic reticulum. This second route may supplement this pathway. All membrane-localized enzymes are coloured dark green in the image. First, dihydroxyacetone phosphate (or glycerone phosphate) from glycolysis is used by the cytosolic enzyme glycerol-3-phosphate dehydrogenase [NAD(+)] to synthesize sn-glycerol 3-phosphate. Second, the mitochondrial outer membrane enzyme glycerol-3-phosphate acyltransferase esterifies an acyl-group to the sn-1 position of sn-glycerol 3-phosphate to form 1-acyl-sn-glycerol 3-phosphate (lysophosphatidic acid or LPA). Third, the enzyme 1-acyl-sn-glycerol-3-phosphate acyltransferase converts LPA into phosphatidic acid (PA or 1,2-diacyl-sn-glycerol 3-phosphate) by esterifying an acyl-group to the sn-2 position of the glycerol backbone. PA is then transferred to the inner mitochondrial membrane to continue cardiolipin synthesis. Fourth, magnesium-dependent phosphatidate cytidylyltransferase catalyzes the conversion of PA into CDP-diacylglycerol. Fifth, CDP-diacylglycerol--glycerol-3-phosphate 3-phosphatidyltransferase synthesizes phosphatidylglycerophosphate (PGP). Sixth, phosphatidylglycerophosphatase and protein-tyrosine phosphatase dephosphorylates PGP to form phosphatidylglycerol (PG). Last, cardiolipin synthase catalyzes the synthesis of cardiolipin by transferring a phosphatidyl group from a second CDP-diacylglycerol to PG. It requires a divalent metal cation cofactor.

Proteins:
Glycerol-3-phosphate dehydrogenase [NAD(+)], cytoplasmic (GPD1, P21695); 1-Acyl-sn-glycerol-3-phosphate acyltransferase epsilon (AGPAT5, Q9NUQ2); Phosphatidate cytidylyltransferase 2 (CDS2, O95674); CDP-diacylglycerol--glycerol-3-phosphate 3-phosphatidyltransferase, mitochondrial (PGS1, Q32NB8); Phosphatidylglycerophosphatase and protein-tyrosine phosphatase 1 (PTPMT1, Q8WUK0); Cardiolipin synthase (CRLS1, Q9UJA2); Glycerol-3-phosphate acyltransferase

Genes in the diagram:
GPAM

Metabolites:
CDP-DG(16:0/18:1(9Z)); Coenzyme A; Cytidine monophosphate; Cytidine triphosphate; Dihydroxyacetone phosphate; Glycerol 3-phosphate; Hydrogen Ion; LysoPA(16:0/0:0); NAD; NADH; Oleoyl-CoA; PA(16:0/18:1(9Z)); PG(16:0/16:0); PGP(16:0/18:1(9Z)); Phosphate; Pyrophosphate; Water

Reactions among these elements:
1. Dihydroxyacetone phosphate + NADH => Glycerol 3-phosphate + NAD; catalysed by Glycerol-3-phosphate dehydrogenase [NAD(+)], cytoplasmic (GPD1)
2. LysoPA(16:0/0:0) + Oleoyl-CoA => PA(16:0/18:1(9Z)) + Coenzyme A; catalysed by 1-Acyl-sn-glycerol-3-phosphate acyltransferase epsilon (AGPAT5)
3. Cytidine triphosphate + PA(16:0/18:1(9Z)) => Pyrophosphate + CDP-DG(16:0/18:1(9Z)); catalysed by Phosphatidate cytidylyltransferase 2 (CDS2)
4. CDP-DG(16:0/18:1(9Z)) + Glycerol 3-phosphate => PGP(16:0/18:1(9Z)) + Cytidine monophosphate; catalysed by CDP-diacylglycerol--glycerol-3-phosphate 3-phosphatidyltransferase, mitochondrial (PGS1)

References:
PMID 16678169, PMID 21173190, PMID 22409430, PMID 16460752, PMID 24549054, PMID 7772607, PMID 14702039, PMID 17974005